Fatty acid oxidation in Enterococcus faecalis B2593
Subsystem of AGORA2 Enterococcus faecalis B2593, a genome-scale metabolic model of Enterococcus faecalis B2593, version 2.01. It holds 3 reactions and 5 genes.

1. Acetyl Coenzyme A Carboxylase (ACCOAC), EC 6.4.1.2
   Acetyl-CoA + ATP + Bicarbonate -> ADP + proton + Malonyl-CoA + hydrogenphosphate  (cytosol)
   Genes: SA5_RS06035

2. Malonyl Coenzyme A-Acp Transacylase (MCOATA), EC 2.3.1.85
   acyl carrier protein + Malonyl-CoA <-> Coenzyme A + Malonyl-[acyl-carrier protein]  (cytosol)
   Genes: SA5_RS19430

3. Acetyl Coenzyme A Acp Transacylase (ACOATA), EC 2.3.1.38
   acyl carrier protein + Acetyl-CoA <-> Acetyl-ACP + Coenzyme A  (cytosol)
   Genes: (SA5_RS19420 or SA5_RS07335) and SA5_RS19445

Genes: SA5_RS06035, SA5_RS19420, SA5_RS07335, SA5_RS19445, SA5_RS19430